One subsystem of 1547597.7 (emmamglass/ProbioticsAndWomensHealth), a genome-scale metabolic model of Sanguibacteroides justesenii: 8 reactions and 6 genes.
The model file names no subsystems; reactions are grouped by the subsystem or pathway that their identifiers have in BiGG, VMH, KEGG or MetaCyc, so a group may be only a fragment of its pathway.
The model names genes by KEGG entries, such as aok:A3BBH6_01720. These are probably homologs, not this organism's own genes.

1. Hydorogen-peroxide:hydrogen-peroxide oxidoreductase, EC 1.11.1.21, 1.11.1.6
   2 3-Hydroxyanthranilate + 4 O2 → 2 O2- + Cinnavalininate + 2 H2O2 + 2 H+  (cytosol)
   Genes: aok:A3BBH6_01720

2. Indole Acetamide Hydrolase, EC 3.5.1.4
   Indole-3-acetamide + H2O → Indoleacetate + NH3  (cytosol)
   Genes: lagg:B0E33_10030 or vei:Veis_0353

3. Indole-3-acetaldehyde:NAD+ oxidoreductase, EC 1.2.1.3
   Indoleacetaldehyde + H2O + NAD ⇌ NADH + 2 H+ + Indoleacetate  (cytosol)
   Genes: buy:D8S85_09550

4. Arylformamidase, EC 3.5.1.9
   N-Formylkynurenine + H2O ⇌ L-Kynurenine + Formate + H+  (cytosol)
   Genes: aep:AMC99_01808

5. Aryl-formylamine amidohydrolase, EC 3.5.1.9
   5-Hydroxy-N-formylkynurenine + H2O ⇌ 5-Hydroxykynurenine + Formate + H+  (cytosol)
   Genes: aep:AMC99_01808

6. N-Formylanthranilate amidohydrolase, EC 3.5.1.9
   Formylanthranilate + H2O ⇌ Formate + H+ + Anthranilate  (cytosol)
   Genes: aep:AMC99_01808

7. L-Tryptophan Indole-Lyase (Deaminating; Pyruvate-Forming), EC 4.1.99.1
   L-Tryptophan + H2O ⇌ indol + NH3 + Pyruvate  (cytosol)
   Genes: osp:Odosp_1832

8. 5-Hydroxyindoleacetaldehyde:NAD+ oxidoreductase, EC 1.2.1.3
   5-Hydroxyindoleacetaldehyde + H2O + NAD ⇌ 5-Hydroxyindoleacetate + NADH + 2 H+  (cytosol)
   Genes: buy:D8S85_09550

Genes: aok:A3BBH6_01720, lagg:B0E33_10030, vei:Veis_0353, aep:AMC99_01808, osp:Odosp_1832, buy:D8S85_09550

Subsystem: Tryptophan metabolism